A KEGG organism pathway
Organism: Aminobacter sp. Y103A (Prokaryotes > Bacteria > Alphaproteobacteria > Aminobacter) (part 2 of 2)
Derived from the reference map by orthology, which does not show that the pathway is active here.

Reaction sequence 15:
(7) 6,7-Dimethyl-8-(D-ribityl)lumazine => Riboflavin. 2 6,7-Dimethyl-8-(D-ribityl)lumazine <=> Riboflavin + 5-Amino-6-(1-D-ribitylamino)uracil (R00066, EC 2.5.1.9). Catalysed by riboflavin synthase: Amn_23880.
(8) Riboflavin => FMN. ATP + Riboflavin <=> ADP + FMN (R00549, EC 2.7.1.26). Catalysed by riboflavin kinase / FMN adenylyltransferase: Amn_22240, Amn_pb00410.
(9) FMN => FAD. ATP + FMN <=> Diphosphate + FAD (R00161, EC 2.7.7.2). Catalysed by riboflavin kinase / FMN adenylyltransferase: Amn_22240, Amn_pb00410.

Reaction sequence 16 (genes listed for only part of it):
(1) Chorismate <=> 4-Hydroxybenzoate. Reaction R01302. No gene is listed for this step.
(2) 4-Hydroxybenzoate + all-trans-Polyprenyl diphosphate => 4-Hydroxy-3-polyprenylbenzoate. all-trans-Polyprenyl diphosphate + 4-Hydroxybenzoate <=> 4-Hydroxy-3-polyprenylbenzoate + Diphosphate (R05000, EC 2.5.1.39). Catalysed by 4-hydroxybenzoate polyprenyltransferase: Amn_15850.
(3) 4-Hydroxy-3-polyprenylbenzoate => 2-Polyprenylphenol. 2-Polyprenylphenol + CO2 <=> 4-Hydroxy-3-polyprenylbenzoate (R04985, EC 4.1.1.98). Catalysed by flavin prenyltransferase: Amn_14950.
(4) 2-Polyprenylphenol => 2-Polyprenyl-6-hydroxyphenol. Reaction R08768. No gene is listed for this step.
(5) 2-Polyprenyl-6-hydroxyphenol => 2-Polyprenyl-6-methoxyphenol. 2-Polyprenyl-6-hydroxyphenol + S-Adenosyl-L-methionine <=> 2-Polyprenyl-6-methoxyphenol + S-Adenosyl-L-homocysteine (R08769, EC 2.1.1.222). Catalysed by 2-polyprenyl-6-hydroxyphenyl methylase / 3-demethylubiquinone-9 3-methyltransferase: Amn_45540.
(6) 2-Polyprenyl-6-methoxyphenol => 2-Methoxy-6-all-trans-polyprenyl-1,4-benzoquinol. 2-Polyprenyl-6-methoxyphenol + Oxygen <=> 2-Methoxy-6-all-trans-polyprenyl-1,4-benzoquinol + H2O (R12658, EC 1.14.13.-). Catalysed by 2-octaprenyl-6-methoxyphenol hydroxylase: Amn_27530, Amn_52140.
(7) 2-Methoxy-6-all-trans-polyprenyl-1,4-benzoquinol => 5-Methoxy-2-methyl-3-(all-trans-polyprenyl)benzene-1,4-diol. S-Adenosyl-L-methionine + 2-Methoxy-6-all-trans-polyprenyl-1,4-benzoquinol <=> S-Adenosyl-L-homocysteine + 5-Methoxy-2-methyl-3-(all-trans-polyprenyl)benzene-1,4-diol (R09737, EC 2.1.1.201). Catalysed by demethylmenaquinone methyltransferase / 2-methoxy-6-polyprenyl-1,4-benzoquinol methylase: Amn_06090.
(8) 5-Methoxy-2-methyl-3-(all-trans-polyprenyl)benzene-1,4-diol => 3-Demethylubiquinol. 5-Methoxy-2-methyl-3-(all-trans-polyprenyl)benzene-1,4-diol + Reduced acceptor + Oxygen <=> 3-Demethylubiquinol + Acceptor + H2O (R12067, EC 1.14.99.60). Catalysed by 3-demethoxyubiquinol 3-hydroxylase: Amn_46200.
(9) 3-Demethylubiquinol => Ubiquinol. S-Adenosyl-L-methionine + 3-Demethylubiquinol <=> S-Adenosyl-L-homocysteine + Ubiquinol (R12657, EC 2.1.1.64). Catalysed by 2-polyprenyl-6-hydroxyphenyl methylase / 3-demethylubiquinone-9 3-methyltransferase: Amn_45540.

Reaction sequence 17 (genes listed for only part of it):
(1) GTP => 2,5-Diamino-6-(5-phospho-D-ribosylamino)pyrimidin-4(3H)-one. Reaction R00425 (Amn_15980), as in step 1 of reaction sequence 15.
(2) 2,5-Diamino-6-(5-phospho-D-ribosylamino)pyrimidin-4(3H)-one => Dihydroneopterin phosphate. Reaction R11072. No gene is listed for this step.
(3) Dihydroneopterin phosphate => 7,8-Dihydroneopterin. Reaction R04621. No gene is listed for this step.
(4) 7,8-Dihydroneopterin => 6-(Hydroxymethyl)-7,8-dihydropterin. 7,8-Dihydroneopterin <=> Glycolaldehyde + 6-(Hydroxymethyl)-7,8-dihydropterin (R03504, EC 4.1.2.25). Catalysed by 7,8-dihydroneopterin aldolase/epimerase/oxygenase: Amn_25860.
(5) 6-(Hydroxymethyl)-7,8-dihydropterin => 6-Hydroxymethyl-7,8-dihydropterin diphosphate. ATP + 6-(Hydroxymethyl)-7,8-dihydropterin <=> AMP + 6-Hydroxymethyl-7,8-dihydropterin diphosphate (R03503, EC 2.7.6.3). Catalysed by 2-amino-4-hydroxy-6-hydroxymethyldihydropteridine diphosphokinase: Amn_25870.
(6) From the product of step 4: 6-(Hydroxymethyl)-7,8-dihydropterin => Dihydropteroate. 6-(Hydroxymethyl)-7,8-dihydropterin + 4-Aminobenzoate <=> Dihydropteroate + H2O (R03066, EC 2.5.1.15). Catalysed by dihydropteroate synthase: Amn_25850.
(7) From the product of step 5: 6-Hydroxymethyl-7,8-dihydropterin diphosphate => Dihydropteroate. 6-Hydroxymethyl-7,8-dihydropterin diphosphate + 4-Aminobenzoate <=> Diphosphate + Dihydropteroate (R03067, EC 2.5.1.15). Catalysed by dihydropteroate synthase: Amn_25850.
(8) Dihydropteroate => Dihydrofolate. ATP + Dihydropteroate + L-Glutamate <=> ADP + Orthophosphate + Dihydrofolate (R02237, EC 6.3.2.12, 6.3.2.17). Catalysed by dihydrofolate synthase / folylpolyglutamate synthase: Amn_00440.
(9) Dihydrofolate <=> Tetrahydrofolate. Tetrahydrofolate + NAD+ <=> Dihydrofolate + NADH + H+ (R00936, EC 1.5.1.3). Catalysed by dihydrofolate reductase: Amn_35790. Alternatively: Tetrahydrofolate + NADP+ <=> Dihydrofolate + NADPH + H+ (R00939, EC 1.5.1.3). Catalysed by dihydrofolate reductase: Amn_35790.

Reaction sequence 18 (genes listed for only part of it):
(1) L-Tryptophan => L-Formylkynurenine. L-Tryptophan + Oxygen <=> L-Formylkynurenine (R00678, EC 1.13.11.11). Catalysed by tryptophan 2,3-dioxygenase: Amn_pa02460.
(2) L-Formylkynurenine => L-Kynurenine. L-Formylkynurenine + H2O <=> Formate + L-Kynurenine (R01959, EC 3.5.1.9). Catalysed by arylformamidase: Amn_24850, Amn_pa02480.
(3) L-Kynurenine => 3-Hydroxy-L-kynurenine. Reaction R01960. No gene is listed for this step.
(4) 3-Hydroxy-L-kynurenine => 3-Hydroxyanthranilate. 3-Hydroxy-L-kynurenine + H2O <=> 3-Hydroxyanthranilate + L-Alanine (R02668, EC 3.7.1.3). Catalysed by kynureninase: Amn_53650, Amn_pa02400.
(5) 3-Hydroxyanthranilate => 2-Amino-3-carboxymuconate semialdehyde. 3-Hydroxyanthranilate + Oxygen <=> 2-Amino-3-carboxymuconate semialdehyde (R02665, EC 1.13.11.6). Catalysed by 3-hydroxyanthranilate 3,4-dioxygenase: Amn_24890.
(6) 2-Amino-3-carboxymuconate semialdehyde => Quinolinate. Quinolinate + H2O <=> 2-Amino-3-carboxymuconate semialdehyde (R04293). Non-enzymatic.
(7) Quinolinate => Nicotinate D-ribonucleotide. Reaction R03348 (Amn_10290, Amn_24770), as in step 3 of reaction sequence 2.
(8) Nicotinate D-ribonucleotide => Deamino-NAD+. Reaction R03005 (Amn_50410), as in step 4 of reaction sequence 2.
(9) Deamino-NAD+ => NAD+. Reaction R00189 (Amn_25630, Amn_37320), as in step 5 of reaction sequence 2.

Reaction sequence 19:
(1) L-Glutamine => Carbamoyl phosphate. 2 ATP + L-Glutamine + HCO3- + H2O <=> 2 ADP + Orthophosphate + L-Glutamate + Carbamoyl phosphate (R00575, EC 6.3.5.5). Catalysed by carbamoyl-phosphate synthase large subunit: Amn_38890; carbamoyl-phosphate synthase small subunit: Amn_38690.
(2) Carbamoyl phosphate => N-Carbamoyl-L-aspartate. Carbamoyl phosphate + L-Aspartate <=> Orthophosphate + N-Carbamoyl-L-aspartate (R01397, EC 2.1.3.2). Catalysed by aspartate carbamoyltransferase catalytic subunit: Amn_26010.
(3) N-Carbamoyl-L-aspartate => (S)-Dihydroorotate. (S)-Dihydroorotate + H2O <=> N-Carbamoyl-L-aspartate (R01993, EC 3.5.2.3). Catalysed by dihydroorotase: Amn_18750, Amn_26000, Amn_pa00670.
(4) (S)-Dihydroorotate => Orotate. (S)-Dihydroorotate + Quinone <=> Orotate + Hydroquinone (R01868, EC 1.3.5.2). Catalysed by dihydroorotate dehydrogenase: Amn_09370.
(5) Orotate + 5-Phospho-alpha-D-ribose 1-diphosphate => Orotidine 5'-phosphate. Orotidine 5'-phosphate + Diphosphate <=> Orotate + 5-Phospho-alpha-D-ribose 1-diphosphate (R01870, EC 2.4.2.10). Catalysed by orotate phosphoribosyltransferase: Amn_11070, Amn_18180.
(6) Orotidine 5'-phosphate => UMP. Orotidine 5'-phosphate <=> UMP + CO2 (R00965, EC 4.1.1.23). Catalysed by orotidine-5'-phosphate decarboxylase: Amn_00720.

Reaction sequence 20 (genes listed for only part of it):
(1) Malonyl-[acyl-carrier protein] => Malonyl-[acp] methyl ester. Reaction R09543. No gene is listed for this step.
(2) Malonyl-[acp] methyl ester => 3-Ketoglutaryl-[acp] methyl ester. Malonyl-[acp] methyl ester + Malonyl-[acyl-carrier protein] <=> 3-Ketoglutaryl-[acp] methyl ester + CO2 + Acyl-carrier protein (R10115, EC 2.3.1.179, 2.3.1.41). Catalysed by 3-oxoacyl-[acyl-carrier-protein] synthase I: Amn_07160, Amn_28340; 3-oxoacyl-[acyl-carrier-protein] synthase II: Amn_19400, Amn_33620, Amn_33630.
(3) 3-Ketoglutaryl-[acp] methyl ester => 3-Hydroxyglutaryl-[acp] methyl ester. 3-Ketoglutaryl-[acp] methyl ester + NADPH + H+ <=> 3-Hydroxyglutaryl-[acp] methyl ester + NADP+ (R10116, EC 1.1.1.100). Catalysed by 3-oxoacyl-[acyl-carrier protein] reductase: Amn_14030, Amn_19380, Amn_25720, Amn_26950, Amn_28130, Amn_38030, Amn_pb01210.
(4) 3-Hydroxyglutaryl-[acp] methyl ester => Enoylglutaryl-[acp] methyl ester. Reaction R10117. No gene is listed for this step.
(5) Enoylglutaryl-[acp] methyl ester => Glutaryl-[acp] methyl ester. Enoylglutaryl-[acp] methyl ester + NADPH + H+ <=> Glutaryl-[acp] methyl ester + NADP+ (R10118, EC 1.3.1.10). Catalysed by enoyl-[acyl-carrier protein] reductase I: Amn_07150, Amn_15940.
(6) Glutaryl-[acp] methyl ester => 3-Ketopimeloyl-[acp] methyl ester. Glutaryl-[acp] methyl ester + Malonyl-[acyl-carrier protein] <=> 3-Ketopimeloyl-[acp] methyl ester + CO2 + Acyl-carrier protein (R10119, EC 2.3.1.179, 2.3.1.41). Catalysed by 3-oxoacyl-[acyl-carrier-protein] synthase I: Amn_07160, Amn_28340; 3-oxoacyl-[acyl-carrier-protein] synthase II: Amn_19400, Amn_33620, Amn_33630.
(7) 3-Ketopimeloyl-[acp] methyl ester => 3-Hydroxypimeloyl-[acp] methyl ester. 3-Ketopimeloyl-[acp] methyl ester + NADPH + H+ <=> 3-Hydroxypimeloyl-[acp] methyl ester + NADP+ (R10120, EC 1.1.1.100). Catalysed by 3-oxoacyl-[acyl-carrier protein] reductase: Amn_14030, Amn_19380, Amn_25720, Amn_26950, Amn_28130, Amn_38030, Amn_pb01210.
(8) 3-Hydroxypimeloyl-[acp] methyl ester => Enoylpimeloyl-[acp] methyl ester. Reaction R10121. No gene is listed for this step.
(9) Enoylpimeloyl-[acp] methyl ester => Pimeloyl-[acyl-carrier protein] methyl ester. Enoylpimeloyl-[acp] methyl ester + NADPH + H+ <=> Pimeloyl-[acyl-carrier protein] methyl ester + NADP+ (R10122, EC 1.3.1.10). Catalysed by enoyl-[acyl-carrier protein] reductase I: Amn_07150, Amn_15940.
(10) Pimeloyl-[acyl-carrier protein] methyl ester => Pimeloyl-[acyl-carrier protein]. Reaction R09725. No gene is listed for this step.

Reaction sequence 21 (genes listed for only part of it):
(1) D-Erythrose 4-phosphate <=> 4-Phospho-D-erythronate. Reaction R01825. No gene is listed for this step.
(2) 4-Phospho-D-erythronate <=> 2-Oxo-3-hydroxy-4-phosphobutanoate. Reaction R04210. No gene is listed for this step.
(3) 2-Oxo-3-hydroxy-4-phosphobutanoate <=> O-Phospho-4-hydroxy-L-threonine. O-Phospho-4-hydroxy-L-threonine + 2-Oxoglutarate <=> 2-Oxo-3-hydroxy-4-phosphobutanoate + L-Glutamate (R05085, EC 2.6.1.52). Catalysed by phosphoserine aminotransferase: Amn_49640.
(4) O-Phospho-4-hydroxy-L-threonine => 2-Amino-3-oxo-4-phosphonooxybutyrate. O-Phospho-4-hydroxy-L-threonine + NAD+ <=> 2-Amino-3-oxo-4-phosphonooxybutyrate + NADH + H+ (R05681, EC 1.1.1.262). Catalysed by 4-hydroxythreonine-4-phosphate dehydrogenase: Amn_19450.
(5) 2-Amino-3-oxo-4-phosphonooxybutyrate => 3-Amino-2-oxopropyl phosphate. 2-Amino-3-oxo-4-phosphonooxybutyrate <=> 3-Amino-2-oxopropyl phosphate + CO2 (R07406, EC 1.1.1.262). Catalysed by 4-hydroxythreonine-4-phosphate dehydrogenase: Amn_19450.
(6) 3-Amino-2-oxopropyl phosphate => Pyridoxine phosphate. 3-Amino-2-oxopropyl phosphate + 1-Deoxy-D-xylulose 5-phosphate <=> Pyridoxine phosphate + Orthophosphate + 2 H2O (R05838, EC 2.6.99.2). Catalysed by pyridoxine 5-phosphate synthase: Amn_35500.
(7) Pyridoxine phosphate => Pyridoxal phosphate. Pyridoxine phosphate + Oxygen <=> Hydrogen peroxide + Pyridoxal phosphate (R00278, EC 1.4.3.5). Catalysed by pyridoxamine 5'-phosphate oxidase: Amn_15910.

Reaction sequence 22 (genes listed for only part of it):
(1) Sulfur-carrier protein => Adenylyl-[sulfur-carrier protein]. Reaction R07459. No gene is listed for this step.
(2) Adenylyl-[sulfur-carrier protein] => Thiocarboxy-[sulfur-carrier protein]. Reaction R07461. No gene is listed for this step.
(3) New starting compound: Glycine => Iminoglycine. Glycine + Oxygen <=> Iminoglycine + Hydrogen peroxide (R07463, EC 1.4.3.19). Catalysed by glycine oxidase: Amn_09960, Amn_46730.
(4) 1-Deoxy-D-xylulose 5-phosphate + Iminoglycine + Thiocarboxy-[sulfur-carrier protein] => 2-[(2R,5Z)-2-Carboxy-4-methylthiazol-5(2H)-ylidene]ethyl phosphate. 1-Deoxy-D-xylulose 5-phosphate + Iminoglycine + Thiocarboxy-[sulfur-carrier protein] <=> 2-[(2R,5Z)-2-Carboxy-4-methylthiazol-5(2H)-ylidene]ethyl phosphate + Sulfur-carrier protein + 2 H2O (R10247, EC 2.8.1.10). Catalysed by thiazole synthase: Amn_09940, Amn_46750.
(5) 2-[(2R,5Z)-2-Carboxy-4-methylthiazol-5(2H)-ylidene]ethyl phosphate => 2-(2-Carboxy-4-methylthiazol-5-yl)ethyl phosphate. Reaction R09977. No gene is listed for this step.
(6) New starting compound: Aminoimidazole ribotide => 4-Amino-2-methyl-5-(phosphooxymethyl)pyrimidine. Aminoimidazole ribotide + S-Adenosyl-L-methionine <=> 4-Amino-2-methyl-5-(phosphooxymethyl)pyrimidine + 5'-Deoxyadenosine + L-Methionine + Formate + CO (R03472, EC 4.1.99.17). Catalysed by phosphomethylpyrimidine synthase: Amn_09970, Amn_46720.
(7) 4-Amino-2-methyl-5-(phosphooxymethyl)pyrimidine => 4-Amino-5-hydroxymethyl-2-methylpyrimidine diphosphate. ATP + 4-Amino-2-methyl-5-(phosphooxymethyl)pyrimidine <=> ADP + 4-Amino-5-hydroxymethyl-2-methylpyrimidine diphosphate (R04509, EC 2.7.4.7). Catalysed by hydroxymethylpyrimidine/phosphomethylpyrimidine kinase: Amn_09920, Amn_46770.
(8) 4-Amino-5-hydroxymethyl-2-methylpyrimidine diphosphate + 2-(2-Carboxy-4-methylthiazol-5-yl)ethyl phosphate => Thiamin monophosphate. 4-Amino-5-hydroxymethyl-2-methylpyrimidine diphosphate + 2-(2-Carboxy-4-methylthiazol-5-yl)ethyl phosphate <=> Thiamin monophosphate + Diphosphate + CO2 (R10712, EC 2.5.1.3). Catalysed by thiamine-phosphate pyrophosphorylase: Amn_09930, Amn_46760, Amn_49290.
(9) Thiamin monophosphate => Thiamin diphosphate. Reaction R00617. No gene is listed for this step.

Further reactions:
  2-Succinylbenzoyl-CoA => 1,4-Dihydroxy-2-naphthoyl-CoA. 2-Succinylbenzoyl-CoA <=> 1,4-Dihydroxy-2-naphthoyl-CoA + H2O (R07263, EC 4.1.3.36). Catalysed by naphthoate synthase: Amn_pb02430.
  Demethylmenaquinol => Menaquinol. Demethylmenaquinol + S-Adenosyl-L-methionine <=> Menaquinol + S-Adenosyl-L-homocysteine (R09736, EC 2.1.1.163). Catalysed by demethylmenaquinone methyltransferase / 2-methoxy-6-polyprenyl-1,4-benzoquinol methylase: Amn_06090.
  Coproporphyrin III => Fe-coproporphyrin III. Fe-coproporphyrin III + 2 H+ <=> Coproporphyrin III + Fe2+ (R11329, EC 4.99.1.9). Catalysed by protoporphyrin/coproporphyrin ferrochelatase: Amn_43020.
  Glycine => 5-Aminolevulinate. Succinyl-CoA + Glycine <=> 5-Aminolevulinate + CoA + CO2 (R00830, EC 2.3.1.37). Catalysed by 5-aminolevulinate synthase: Amn_09440.
  Sirohydrochlorin => Siroheme. Siroheme + 2 H+ <=> Fe2+ + Sirohydrochlorin (R02864, EC 4.99.1.4). Catalysed by uroporphyrin-III C-methyltransferase / precorrin-2 dehydrogenase / sirohydrochlorin ferrochelatase: Amn_04720.
  D-Glucose 1-phosphate => UDP-glucose. UTP + D-Glucose 1-phosphate <=> Diphosphate + UDP-glucose (R00289, EC 2.7.7.9). Catalysed by UTP--glucose-1-phosphate uridylyltransferase: Amn_43110, Amn_51680.
  UDP-glucose => UDP-glucuronate. UDP-glucose + H2O + 2 NAD+ <=> UDP-glucuronate + 2 NADH + 2 H+ (R00286, EC 1.1.1.22). Catalysed by UDPglucose 6-dehydrogenase: Amn_51770, Amn_54050.
  Thiamine => Thiamin diphosphate. ATP + Thiamine <=> AMP + Thiamin diphosphate (R00619, EC 2.7.6.2). Catalysed by thiamine pyrophosphokinase: Amn_49710.
  3-Aminopropanal => beta-Alanine. 3-Aminopropanal + NAD+ + H2O <=> beta-Alanine + NADH + H+ (R00904, EC 1.2.1.3). Catalysed by aldehyde dehydrogenase (NAD+): Amn_03370, Amn_08120, Amn_23220, Amn_44640.
  8-Amino-7-(carboxyamino)nonanoate => Dethiobiotin. 8-Amino-7-(carboxyamino)nonanoate + ATP <=> Dethiobiotin + ADP + Orthophosphate (R12934, EC 6.3.3.3). Catalysed by dethiobiotin synthetase: Amn_10250, Amn_24740.
  Chorismate => 4-Amino-4-deoxychorismate. Chorismate + L-Glutamine <=> 4-Amino-4-deoxychorismate + L-Glutamate (R01716, EC 2.6.1.85). Catalysed by para-aminobenzoate synthetase component I: Amn_42910.
  4-Amino-4-deoxychorismate => 4-Aminobenzoate. 4-Amino-4-deoxychorismate <=> 4-Aminobenzoate + Pyruvate (R05553, EC 4.1.3.38). Catalysed by 4-amino-4-deoxychorismate lyase: Amn_42920.
  Phylloquinone => Phylloquinol. Phylloquinone + NADH + H+ <=> Phylloquinol + NAD+ (R03816, EC 1.6.5.2). Catalysed by NAD(P)H dehydrogenase (quinone): Amn_18330; NAD(P)H dehydrogenase (quinone): Amn_02370, Amn_31740, Amn_pb00500.
  Heme => Heme O. Heme + H2O + trans,trans-Farnesyl diphosphate <=> Heme O + Diphosphate (R07411, EC 2.5.1.141). Catalysed by heme o synthase: Amn_16170.
  Heme O => Heme A. Heme O + H2O + 2 Acceptor <=> Heme A + 2 Reduced acceptor (R07412, EC 1.17.99.9). Catalysed by heme a synthase: Amn_24420.
  GTP => 7,8-Dihydroneopterin 3'-triphosphate. GTP + H2O <=> 7,8-Dihydroneopterin 3'-triphosphate + Formate (R00424, EC 3.5.4.16). Catalysed by GTP cyclohydrolase IA: Amn_30220.
  7,8-Dihydroneopterin 3'-triphosphate => 6-Pyruvoyltetrahydropterin. 7,8-Dihydroneopterin 3'-triphosphate <=> 6-Pyruvoyltetrahydropterin + Triphosphate (R04286, EC 4.2.3.12). Catalysed by 6-pyruvoyltetrahydropterin/6-carboxytetrahydropterin synthase: Amn_09990, Amn_11270, Amn_pa00870.
  4-Methyl-5-(2-phosphooxyethyl)thiazole + 4-Amino-5-hydroxymethyl-2-methylpyrimidine diphosphate => Thiamin monophosphate. 4-Amino-5-hydroxymethyl-2-methylpyrimidine diphosphate + 4-Methyl-5-(2-phosphooxyethyl)thiazole <=> Diphosphate + Thiamin monophosphate (R03223, EC 2.5.1.3). Catalysed by thiamine-phosphate pyrophosphorylase: Amn_09930, Amn_46760, Amn_49290.
  Menaquinone => Menaquinol. Menaquinone + H+ + NADH <=> Menaquinol + NAD+ (R02964, EC 1.6.5.2). Catalysed by NAD(P)H dehydrogenase (quinone): Amn_18330; NAD(P)H dehydrogenase (quinone): Amn_02370, Amn_31740, Amn_pb00500.
  NAD+ => NADP+. ATP + NAD+ <=> ADP + NADP+ (R00104, EC 2.7.1.23). Catalysed by NAD+ kinase: Amn_29490.
  Dihydrofolate <=> Folate. Dihydrofolate + NAD+ <=> Folate + NADH + H+ (R02235, EC 1.5.1.3). Catalysed by dihydrofolate reductase: Amn_35790.
  Folate => Tetrahydrofolate. Tetrahydrofolate + 2 NAD+ <=> Folate + 2 NADH + 2 H+ (R00937, EC 1.5.1.3). Catalysed by dihydrofolate reductase: Amn_35790.
  Tetrahydrofolate <=> THF-L-glutamate. ATP + Tetrahydrofolate + L-Glutamate <=> ADP + Orthophosphate + THF-L-glutamate (R00942, EC 6.3.2.17). Catalysed by dihydrofolate synthase / folylpolyglutamate synthase: Amn_00440.
  Folate => Tetrahydrofolate. Tetrahydrofolate + 2 NADP+ <=> Folate + 2 NADPH + 2 H+ (R00940, EC 1.5.1.3). Catalysed by dihydrofolate reductase: Amn_35790.
  Dihydrofolate <=> Folate. Dihydrofolate + NADP+ <=> Folate + NADPH + H+ (R02236, EC 1.5.1.3). Catalysed by dihydrofolate reductase: Amn_35790.
  UDP-glucuronate <=> UDP-D-galacturonate (R01385, EC 5.1.3.6). Catalysed by UDP-glucuronate 4-epimerase: Amn_16780.
  4-Amino-5-hydroxymethyl-2-methylpyrimidine => 4-Amino-2-methyl-5-(phosphooxymethyl)pyrimidine. ATP + 4-Amino-5-hydroxymethyl-2-methylpyrimidine <=> ADP + 4-Amino-2-methyl-5-(phosphooxymethyl)pyrimidine (R03471, EC 2.7.1.49). Catalysed by hydroxymethylpyrimidine/phosphomethylpyrimidine kinase: Amn_09920, Amn_46770.
  Enzyme N6-(dihydrolipoyl)lysine <=> Enzyme N6-(lipoyl)lysine. Enzyme N6-(dihydrolipoyl)lysine + NAD+ <=> Enzyme N6-(lipoyl)lysine + NADH + H+ (R07618, EC 1.8.1.4). Catalysed by dihydrolipoyl dehydrogenase: Amn_26660, Amn_38150, Amn_46680, Amn_52500, Amn_pb00710.
  Pyridoxal <=> Pyridoxal phosphate. ATP + Pyridoxal <=> ADP + Pyridoxal phosphate (R00174, EC 2.7.1.35). Catalysed by pyridoxine kinase: Amn_51010.
  L-Methionine => S-Adenosyl-L-methionine. Orthophosphate + Diphosphate + S-Adenosyl-L-methionine <=> ATP + L-Methionine + H2O (R00177, EC 2.5.1.6). Catalysed by S-adenosylmethionine synthetase: Amn_06950, Amn_11670.
  Nicotinamide => Nicotinate. Nicotinamide + H2O <=> Nicotinate + Ammonia (R01268, EC 3.5.1.19). Catalysed by nicotinamidase/pyrazinamidase: Amn_03440.
  Nicotinate => Nicotinate D-ribonucleotide. Nicotinate D-ribonucleotide + Diphosphate + ADP + Orthophosphate <=> Nicotinate + 5-Phospho-alpha-D-ribose 1-diphosphate + ATP + H2O + H+ (R01724, EC 6.3.4.21). Catalysed by nicotinate phosphoribosyltransferase: Amn_03520.
  Cob(I)alamin => Cobamide coenzyme. ATP + Cob(I)alamin <=> Triphosphate + Cobamide coenzyme (R01492, EC 2.5.1.17). Catalysed by cob(I)alamin adenosyltransferase: Amn_45950; cob(I)alamin adenosyltransferase: Amn_34660.
  Pyridoxine <=> Pyridoxine phosphate. ATP + Pyridoxine <=> ADP + Pyridoxine phosphate (R01909, EC 2.7.1.35). Catalysed by pyridoxine kinase: Amn_51010.
  3-(4-Hydroxyphenyl)pyruvate => Homogentisate. 3-(4-Hydroxyphenyl)pyruvate + Oxygen <=> Homogentisate + CO2 (R02521, EC 1.13.11.27). Catalysed by 4-hydroxyphenylpyruvate dioxygenase: Amn_pa03180.
  L-Cysteine => [Enzyme]-S-sulfanylcysteine. [Enzyme]-cysteine + L-Cysteine <=> [Enzyme]-S-sulfanylcysteine + L-Alanine (R07460, EC 2.8.1.7). Catalysed by cysteine desulfurase: Amn_10550, Amn_25110, Amn_pd00150.
  Reduced FMN => Dimethylbenzimidazole. Reduced FMN + Oxygen <=> Dimethylbenzimidazole + D-Erythrose 4-phosphate + H2O (R09083, EC 1.13.11.79). Catalysed by 5,6-dimethylbenzimidazole synthase: Amn_43100.
  7,8-Dihydrobiopterin => Tetrahydrobiopterin. Tetrahydrobiopterin + NADP+ <=> 7,8-Dihydrobiopterin + NADPH + H+ (R11765, EC 1.5.1.3). Catalysed by dihydrofolate reductase: Amn_35790.
  THF-polyglutamate <=> THF-polyglutamate. ATP + THF-polyglutamate(n) + L-Glutamate <=> ADP + Orthophosphate + THF-polyglutamate(n+1) (R04241, EC 6.3.2.17). Catalysed by dihydrofolate synthase / folylpolyglutamate synthase: Amn_00440.

The pathway described above: Biosynthesis of cofactors - Aminobacter sp. Y103A
KEGG pathway amis01240

Modules complete in this genome:
  Adenine ribonucleotide biosynthesis, IMP => ADP,ATP (M00049)
  Pyrimidine ribonucleotide biosynthesis, UMP => UDP/UTP,CDP/CTP (M00052)
  C1-unit interconversion, prokaryotes (M00140)
  NAD biosynthesis, aspartate => quinolinate => NAD (M00115)
  Glutathione biosynthesis, glutamate => glutathione (M00118)
  Pantothenate biosynthesis, valine/L-aspartate => pantothenate (M00119)
  Coenzyme A biosynthesis, pantothenate => CoA (M00120)
  Biotin biosynthesis, pimeloyl-ACP/CoA => biotin (M00123)
  Lipoic acid biosynthesis, plants and bacteria, octanoyl-ACP => dihydrolipoyl-E2/H (M00881)
  Molybdenum cofactor biosynthesis, GTP => molybdenum cofactor (M00880)
  Cobalamin biosynthesis, aerobic, uroporphyrinogen III => precorrin 2 => cobyrinate a,c-diamide (M00925)
